Cofactor and Prosthetic Group Biosynthesis in Burkholderia gladioli
Subsystem of Burkholderia.gladioli_13_model (LanCong07/maize), a genome-scale metabolic model of Burkholderia gladioli. It holds 19 reactions and 1 gene.
The model file names no subsystems; reactions are grouped by the subsystem or pathway that their identifiers have in BiGG, VMH, KEGG or MetaCyc, so a group may be only a fragment of its pathway.

- 5-amino-1-(5-phospho-D-ribosyl)imidazole + H2O + Nicotinamide adenine dinucleotide => 4-Amino-2-methyl-5-phosphomethylpyrimidine + 2 Formate + 3 H+ + Nicotinamide adenine dinucleotide - reduced in the cytosol. 4-amino-2-methyl-5-phosphomethylpyrimidine synthetase, no gene assigned.
- 4-Amino-2-methyl-5-phosphomethylpyrimidine + ATP => 2-Methyl-4-amino-5-hydroxymethylpyrimidine diphosphate + ADP in the cytosol. Phosphomethylpyrimidine kinase (EC 2.7.4.7), no gene assigned.
- 2-Methyl-4-amino-5-hydroxymethylpyrimidine diphosphate + 4-Methyl-5-(2-phosphoethyl)-thiazole + H+ => Diphosphate + Thiamin monophosphate in the cytosol. Thiamine-phosphate diphosphorylase (EC 2.5.1.3), no gene assigned.
- ATP + Thiamin monophosphate => ADP + Thiamine diphosphate in the cytosol. Thiamine-phosphate kinase (EC 2.7.4.16), no gene assigned.
- Glyceraldehyde 3-phosphate + H+ + Pyruvate => CO2 + 1-deoxy-D-xylulose 5-phosphate in the cytosol. 1-deoxy-D-xylulose 5-phosphate synthase (EC 2.2.1.7), encoded by bin2_fa_72.
- 1-deoxy-D-xylulose 5-phosphate + Nicotinamide adenine dinucleotide + O-Phospho-4-hydroxy-L-threonine => CO2 + 2 H2O + H+ + Nicotinamide adenine dinucleotide - reduced + Pyridoxine 5'-phosphate + Phosphate in the cytosol. Pyridoxine 5'-phosphate synthase, no gene assigned.
- O2 + Pyridoxine 5'-phosphate => Hydrogen peroxide + Pyridoxal 5'-phosphate in the cytosol. Pyridoxine 5'-phosphate oxidase (EC 1.4.3.5), no gene assigned.
- Glyceraldehyde 3-phosphate + L-Glutamine + D-Ribulose 5-phosphate <=> L-Glutamate + 3 H2O + H+ + Phosphate + Pyridoxal 5'-phosphate in the cytosol. Pyridoxal 5-phosphate synthase (EC 4.3.3.6), no gene assigned.
- L-Glutamate + 2-Oxo-3-hydroxy-4-phosphobutanoate <=> 2-Oxoglutarate + O-Phospho-4-hydroxy-L-threonine in the cytosol. O-Phospho-4-hydroxy-L-threonine:2-oxoglutarate aminotransferase (EC 2.6.1.52), no gene assigned.
- D-Erythrose 4-phosphate + H2O + Nicotinamide adenine dinucleotide <=> 4-Phospho-D-erythronate + 2 H+ + Nicotinamide adenine dinucleotide - reduced in the cytosol. Erythrose 4-phosphate dehydrogenase (EC 1.2.1.72), no gene assigned.
- 4-Phospho-D-erythronate + Nicotinamide adenine dinucleotide <=> H+ + Nicotinamide adenine dinucleotide - reduced + 2-Oxo-3-hydroxy-4-phosphobutanoate in the cytosol. Erythronate 4-phosphate (4per) dehydrogenase (EC 1.1.1.290), no gene assigned.
- Isopentenyl diphosphate <=> Dimethylallyl diphosphate in the cytosol. Isopentenyl-diphosphate D-isomerase (EC 5.3.3.2), no gene assigned.
- Dimethylallyl diphosphate + Isopentenyl diphosphate => Geranyl diphosphate + Diphosphate in the cytosol. Dimethylallyltranstransferase (EC 2.5.1.1), no gene assigned.
- Geranyl diphosphate + Isopentenyl diphosphate => Farnesyl diphosphate + Diphosphate in the cytosol. Geranyltranstransferase (EC 2.5.1.10), no gene assigned.
- Farnesyl diphosphate + 5 Isopentenyl diphosphate => All-trans-Octaprenyl diphosphate + 5 Diphosphate in the cytosol. Octaprenyl pyrophosphate synthase (EC 2.5.1.90), no gene assigned.
- 1,4-Dihydroxy-2-naphthoate + All-trans-Octaprenyl diphosphate => 2-Demethylmenaquinone 8 + CO2 + H+ + Diphosphate in the cytosol. 1,4-dihydroxy-2-naphthoate octaprenyltransferase, no gene assigned.
- O-Succinylbenzoyl-CoA => Coenzyme A + 1,4-Dihydroxy-2-naphthoate in the cytosol. Naphthoate synthase (EC 4.1.3.36), no gene assigned.
- ATP + Riboflavin C17H20N4O6 => ADP + FMN C17H19N4O9P + H+ in the cytosol. Riboflavin kinase (EC 2.7.1.26), no gene assigned.
- FMN C17H19N4O9P + H+ + Nicotinamide adenine dinucleotide - reduced => Reduced FMN + Nicotinamide adenine dinucleotide in the cytosol. FMN reductase (EC 1.5.1.-, 1.5.1.36, 1.5.1.39, 1.5.1.41, 1.5.1.42), no gene assigned.